SRR9205931.asm1 (Gibbons-Lab/2021_microbiome_course_data): Alternate Carbon and Nitrogen source, Amines and Polyamines Metabolism
Organism: an organism or community that the file does not name
6 reactions and 1 gene.
The model file names no subsystems; reactions are grouped by the subsystem or pathway that their identifiers have in BiGG, VMH, KEGG or MetaCyc, so a group may be only a fragment of its pathway.

1. Betaine-aldehyde dehydrogenase (BETALDHy), EC 1.2.1.8
   Betaine aldehyde + H2O + Nicotinamide adenine dinucleotide phosphate => Glycine betaine + 2 H+ + Nicotinamide adenine dinucleotide phosphate - reduced  (cytosol)

2. CHOLINE-SULFATASE-RXN (CHOLSH), EC 3.1.6.6
   Choline sulfate + H2O => Choline + H+ + Sulfate  (cytosol)
   Genes: k141_20_118

3. Carnitine 3 dehydrogenase (CRNDH)
   L-Carnitine + Nicotinamide adenine dinucleotide => 3 dehydrocarnitine + H+ + Nicotinamide adenine dinucleotide - reduced  (cytosol)

4. 3 oxoacid CoA transferase  Succinyl CoA dehydrocarnitine (OCOAT4)
   3 dehydrocarnitine + Succinyl-CoA => 3 dehydrocarnitine coenzyme A + Succinate  (cytosol)

5. Glycine betaine CoA C acetyltransferase (GLYBACT1r)
   Coenzyme A + 3 dehydrocarnitine coenzyme A <=> Acetyl-CoA + Glycine betaine coenzyme A  (cytosol)

6. Glycine betaine CoA thioesterase (GLYBCOAT)
   Glycine betaine coenzyme A + H2O => Coenzyme A + Glycine betaine + H+  (cytosol)